One subsystem of SRR9275152.asm1 (Gibbons-Lab/2021_microbiome_course_data), a genome-scale metabolic model of an organism or community that the file does not name: 22 reactions and 27 genes.
The model file names no subsystems; reactions are grouped by the subsystem or pathway that their identifiers have in BiGG, VMH, KEGG or MetaCyc, so a group may be only a fragment of its pathway.

- D-Erythrose 4-phosphate + H2O + Phosphoenolpyruvate -> 2-Dehydro-3-deoxy-D-arabino-heptonate 7-phosphate + Phosphate in the cytosol. 3-deoxy-D-arabino-heptulosonate 7-phosphate synthetase (EC 2.5.1.54), encoded by k141_70_56.
- 2-Dehydro-3-deoxy-D-arabino-heptonate 7-phosphate -> 3-Dehydroquinate + Phosphate in the cytosol. 3-dehydroquinate synthase (EC 4.2.3.4), encoded by k141_106_55 or k141_106_61.
- 3-Dehydroquinate -> 3-Dehydroshikimate + H2O in the cytosol. 3-dehydroquinate dehydratase, irreversible (EC 4.2.1.10), encoded by k141_106_55 or k141_34_37 or k141_56_21.
- 3-Dehydroshikimate + H+ + NADPH <-> NADP+ + Shikimate in the cytosol. Shikimate dehydrogenase (EC 1.1.1.25, 1.1.1.282), encoded by k141_106_55 or k141_149_16.
- ATP + Shikimate -> ADP + H+ + Shikimate 5-phosphate in the cytosol. Shikimate kinase (EC 2.7.1.71), encoded by k141_106_55 or k141_106_61 or k141_20_63.
- Phosphoenolpyruvate + Shikimate 5-phosphate <-> 5-O-(1-Carboxyvinyl)-3-phosphoshikimate + Phosphate in the cytosol. 3-phosphoshikimate 1-carboxyvinyltransferase (EC 2.5.1.19), encoded by k141_106_55.
- 5-O-(1-Carboxyvinyl)-3-phosphoshikimate -> Chorismate + Phosphate in the cytosol. Chorismate synthase (EC 4.2.3.5), encoded by k141_149_20.
- Chorismate + L-Glutamine -> Anthranilate + L-Glutamate + H+ + Pyruvate in the cytosol. Anthranilate synthase (EC 4.1.3.27), encoded by k141_76_92 or k141_76_93 or k141_76_94 or (k141_76_92 and k141_76_93) or (k141_76_92 and k141_76_94).
- Anthranilate + 5-Phospho-alpha-D-ribose 1-diphosphate -> Diphosphate + N-(5-Phospho-D-ribosyl)anthranilate in the cytosol. Anthranilate phosphoribosyltransferase (EC 2.4.2.18), encoded by k141_76_92 or k141_76_93 or k141_76_94.
- N-(5-Phospho-D-ribosyl)anthranilate -> 1-(2-Carboxyphenylamino)-1-deoxy-D-ribulose 5-phosphate in the cytosol. Phosphoribosylanthranilate isomerase (irreversible) (EC 5.3.1.24), encoded by k141_5_8 or k141_76_95 or k141_76_96.
- 1-(2-Carboxyphenylamino)-1-deoxy-D-ribulose 5-phosphate + H+ -> C'-(3-Indolyl)-glycerol 3-phosphate + CO2 + H2O in the cytosol. Indole-3-glycerol-phosphate synthase (EC 4.1.1.48), encoded by k141_76_93 or k141_76_95.
- C'-(3-Indolyl)-glycerol 3-phosphate + L-Serine -> Glyceraldehyde 3-phosphate + H2O + L-Tryptophan in the cytosol. Tryptophan synthase (indoleglycerol phosphate) (EC 4.2.1.20), encoded by k141_76_91 or k141_76_97 or (k141_26_38 and k141_76_97) or (k141_76_91 and k141_76_97) or (k141_26_38 and k141_76_91 and k141_76_97).
- C'-(3-Indolyl)-glycerol 3-phosphate -> Glyceraldehyde 3-phosphate + Indole in the cytosol. Tryptophan synthase (indoleglycerol phosphate) (EC 4.1.2.8, 4.2.1.20), encoded by k141_76_91 or k141_76_97 or (k141_76_91 and k141_76_97).
- Indole + L-Serine -> H2O + L-Tryptophan in the cytosol. Tryptophan synthase (indole) (EC 4.2.1.122, 4.2.1.20), encoded by k141_26_38 or k141_76_91 or (k141_76_91 and k141_76_97).
- 2-Oxoglutarate + L-Phenylalanine <-> L-Glutamate + Phenylpyruvate in the cytosol. Phenylalanine transaminase (EC 2.6.1.1, 2.6.1.5, 2.6.1.57, 2.6.1.9), encoded by k141_111_175 or k141_134_95 or k141_141_4 or k141_5_21 or k141_70_57 or (k141_111_175 and k141_97_29).
- 2-Oxoglutarate + L-Tyrosine <-> 3-(4-Hydroxyphenyl)pyruvate + L-Glutamate in the cytosol. Tyrosine transaminase (EC 2.6.1.1, 2.6.1.5, 2.6.1.57, 2.6.1.9), encoded by k141_111_175 or k141_134_95 or k141_141_4 or k141_5_21 or k141_70_57 or (k141_111_175 and k141_97_29).
- 3-(4-Hydroxyphenyl)pyruvate + L-Glutamate -> 2-Oxoglutarate + L-Tyrosine in the cytosol. Tyrosine transaminase  irreversible (EC 2.6.1.1, 2.6.1.5, 2.6.1.57, 2.6.1.9), encoded by k141_134_95 or k141_141_4.
- Chorismate -> Prephenate in the cytosol. Chorismate mutase (EC 5.4.99.5), encoded by k141_70_55 or k141_70_56 or k141_70_58.
- NAD+ + Prephenate -> 3-(4-Hydroxyphenyl)pyruvate + CO2 + NADH in the cytosol. Prephenate dehydrogenase (EC 1.3.1.12), encoded by k141_70_55 or k141_70_56.
- H+ + Prephenate -> CO2 + H2O + Phenylpyruvate in the cytosol. Prephenate dehydratase (EC 4.2.1.51, 4.2.1.91), encoded by k141_70_58.
- H+ + Indolepyruvate <-> CO2 + Indole 3 acetaldehyde in the cytosol. Indole 3 pyruvate decarboxylase (EC 4.1.1.43, 4.1.1.74), no gene assigned.
- H2O + Indole 3 acetaldehyde + NADP+ -> 2 H+ + Indole 3 acetate + NADPH in the cytosol. Aldehyde dehydrogenase  indole 3 acetaldehyde  NADP (EC 1.2.1.5), encoded by k141_101_46 or k141_91_40.

Genes: k141_101_46, k141_91_40, k141_76_92, k141_76_93, k141_76_94, k141_70_55, k141_70_56, k141_70_58, k141_149_20, k141_106_55, k141_106_61, k141_34_37, k141_56_21, k141_76_95, k141_111_175, k141_134_95, k141_141_4, k141_5_21, k141_70_57, k141_97_29, k141_5_8, k141_76_96, k141_149_16, k141_20_63, k141_76_91, k141_76_97, k141_26_38

Subsystem: Tyrosine, Tryptophan, and Phenylalanine Metabolism